One subsystem of MEintmetabat1363Balanced (celawson87/reverseEcology), a genome-scale metabolic model of an organism or community that the file does not name: 4 reactions and 2 genes.

1. 10-Formyltetrahydrofolate:5'-phosphoribosyl-5-amino-4-, EC 2.1.2.3
   10-Formyltetrahydrofolate + AICAR ⇌ Tetrahydrofolate + FAICAR  (cytoplasm)
   Genes: kb|g.236098.CDS.92 and kb|g.236098.CDS.92

2. IMP 1,2-hydrolase (decyclizing), EC 3.5.4.10
   H2O + IMP ⇌ FAICAR  (cytoplasm)
   Genes: kb|g.236098.CDS.92 and kb|g.236098.CDS.92

3. NCAIR synthetase and NCAIR mutase
   ATP + AIR + H2CO3 → ADP + H+ + Phosphate + 5'-Phosphoribosyl-4-carboxy-5-aminoimidazole  (cytoplasm)
   Genes: unknown gene and kb|g.236098.CDS.54

4. 1-(5-Phospho-D-ribosyl)-5-amino-4-imidazolecarboxylate carboxy-lyase, EC 4.1.1.21
   H+ + 5'-Phosphoribosyl-4-carboxy-5-aminoimidazole → AIR + CO2  (cytoplasm)
   Genes: kb|g.236098.CDS.54

Subsystem: De Novo Purine Biosynthesis